metaCyc (sthiele/pyasp): purine nucleobases degradation II (anaerobic)
Organism: an organism or community that the file does not name
3 reactions.
The model file names no subsystems; reactions are grouped by the subsystem or pathway that their identifiers have in BiGG, VMH, KEGG or MetaCyc, so a group may be only a fragment of its pathway.

reaction | equation | compartment | EC | gene rule | PMID
RXN-8751 | hypoxanthine: C5H4N4O + H2O: H2O ⇌ 6,8-dihydroxypurine: C5H6N4O2 | CCO-CYTOSOL | - | - | -
RXN-8754 | 8-hydroxypurine: C5H4N4O + H2O: H2O ⇌ 6,8-dihydroxypurine: C5H6N4O2 | CCO-CYTOSOL | - | - | -
RXN-8753 | purine: C5H4N4 + H2O: H2O ⇌ 8-hydroxypurine: C5H4N4O + 2 H+: H | CCO-CYTOSOL | - | - | -